One subsystem of 2702.518 (emmamglass/bacterialvaginosis_interactions), a genome-scale metabolic model of Gardnerella vaginalis: 7 reactions and 7 genes.
The model file names no subsystems; reactions are grouped by the subsystem or pathway that their identifiers have in BiGG, VMH, KEGG or MetaCyc, so a group may be only a fragment of its pathway.
Identifiers like gvg:HMPREF0421_20056 are KEGG genes, often of other species, which seem to stand in for this genome's matching genes.

- D-fructose-1-phosphate <-> D-Glyceraldehyde + Glycerone-phosphate in the cytosol. D-Fructose 1-phosphate D-glyceraldehyde-3-phosphate-lyase (EC 4.1.2.13), encoded by gvg:HMPREF0421_20056.
- L-Fuculose1-phosphate <-> Glycerone-phosphate + L-Lactaldehyde in the cytosol. L-Fuculose-1-Phosphate Lactaldehyde-Lyase (EC 4.1.2.17), encoded by rpne:NCTC8284_00979.
- ATP + D-Fructose <-> ADP + H+ + 6-O-phosphonato-beta-D-fructofuranose in the cytosol. ATP:D-fructose 6-phosphotransferase (EC 2.7.1.1, 2.7.1.4), encoded by gvh:HMPREF9231_0350.
- D-Mannose1-phosphate + GTP -> GDP-mannose + PPi in the cytosol. Mannose-1-Phosphate Guanylyltransferase (EC 2.7.7.13), encoded by ful:C4N20_04100.
- L-Fucose + NAD <-> L-Fucono-1,5-lactone + NADH + H+ in the cytosol. L-fucose:NAD+ 1-oxidoreductase (EC 1.1.1.122), encoded by gvg:HMPREF0421_20694.
- L-Fuconate -> 2-Dehydro-3-deoxy-L-fuconate + H2O in the cytosol. L-Fuconate hydro-lyase (EC 4.2.1.68), encoded by gvg:HMPREF0421_20695.
- D-Mannose1-phosphate <-> D-mannose-6-phosphate in the cytosol. D-Mannose 6-phosphate 1,6-phosphomutase (EC 5.4.2.8), encoded by hea:HL652_03140.

Subsystem: Fructose and mannose metabolism